Purine metabolism in an organism or community that the file does not name
Subsystem of SRR9205872.asm1 (Gibbons-Lab/2021_microbiome_course_data), a genome-scale metabolic model of an organism or community that the file does not name. It holds 11 reactions and 6 genes.
The model file names no subsystems; reactions are grouped by the subsystem or pathway that their identifiers have in BiGG, VMH, KEGG or MetaCyc, so a group may be only a fragment of its pathway.

reaction | equation | compartment | EC | gene rule | PMID
DGTP:pyruvate 2-O-phosphotransferase, cytosol | DGDP + H+ + Phosphoenolpyruvate -> DGTP + Pyruvate | cytosol | 2.7.1.40 | k141_1185_81 | -
ANTDR | ATP + Reduced FMN -> DATP + FMN C17H19N4O9P + H2O | cytosol | - | k141_198_41 | -
AP3S | ADP + ATP + 4 H+ -> P1,P3-Bis(5-adenosyl) triphosphate + Diphosphate | cytosol | - | k141_719_67 | -
TPHAP | H2O + P1,P3-Bis(5-adenosyl) triphosphate -> ADP + AMP + 5 H+ | cytosol | - | - | -
ATAH_1 | Allantoate + H2O <-> (-)-Ureidoglycolate + Urea | cytosol | - | - | -
Deoxyguanosine kinase | ATP + Deoxyguanosine -> ADP + DGMP + H+ | cytosol | 2.7.1.113, 2.7.1.145, 2.7.1.74 | k141_1517_20 | -
GDPDPKE | ATP + GTP + 6 H+ -> AMP + PppGpp | cytosol | - | k141_1890_22 | -
PPGPPDPE | H2O + PppGpp -> GTP + 7 H+ + Diphosphate | cytosol | - | k141_1890_22 | -
Nucleoside diphosphate kinase  ATPIDP | ATP + IDP <-> ADP + ITP | cytosol | 2.7.4.6 | k141_196_32 | -
RNTR2_2 | Reduced FMN + GTP -> DGTP + FMN C17H19N4O9P + H2O | cytosol | - | k141_198_41 | -
DATP:pyruvate O2-phosphotransferase Purine metabolism EC:2.7.1.40 | DADP + H+ + Phosphoenolpyruvate -> DATP + Pyruvate | cytosol | 2.7.1.40 | k141_1185_81 | -